160490.10 (emmamglass/PATHGENN): Xylene degradation
Organism: Streptococcus pyogenes M1 GAS
3 reactions and 3 genes.
The model file names no subsystems; reactions are grouped by the subsystem or pathway that their identifiers have in BiGG, VMH, KEGG or MetaCyc, so a group may be only a fragment of its pathway.
Identifiers like too:C7K38_03785 are KEGG genes, often of other species, which seem to stand in for this genome's matching genes.

- 4-Methylcatechol + O2 => 2-Hydroxy-5-methyl-cis,cis-muconic semialdehyde + H+ in the cytosol. 4-Methylcatechol:oxygen 2,3-oxidoreductase(decyclizing) (EC 1.13.11.2), encoded by too:C7K38_03785 or spy:SPy_2103.
- 3-Methylcatechol + O2 => 2-Hydroxy-6-oxo-hept-2,4-dienoate + H+ in the cytosol. 3-Methylcatechol:oxygen 2,3-oxidoreductase(decyclizing) (EC 1.13.11.2), encoded by too:C7K38_03785 or spy:SPy_2103.
- 2-Hydroxy-5-methyl-cis,cis-muconate <=> 2-Oxo-5-methyl-cis-muconate in the cytosol. 2-Hydroxy-5-Methyl-Cis,Cis-Muconate 2-Oxo-5-Methyl-Cis-Muconate Isomerase (EC 5.3.2.-), encoded by spy:SPy_1139.